Hyphomicrobium-nitrativorans (paromita98/RECONSTRUCTION-OF-GENOME-SCALE-METABOLIC-MODEL): fatty acid beta-oxidation (peroxisome, yeast)
Organism: Hyphomicrobium nitrativorans
19 reactions and 1 gene.

1. Succinyl-CoA:acetyl-CoA C-acyltransferase (rxn00598_c0), EC 2.3.1.9, 2.3.1.16
   CoA + 3-Oxoadipyl-CoA => Acetyl-CoA + Succinyl-CoA  (cytosol)
   Genes: NC_022997_1_2401796_2400543

2. acetyl-CoA:propanoyl-CoA 2-C-acetyltransferase (rxn00676_c0), EC 2.3.1.9, 2.3.1.16
   Acetyl-CoA + Propionyl-CoA <=> CoA + 2-Methylacetoacetyl-CoA  (cytosol)
   Genes: NC_022997_1_2401796_2400543

3. butanoyl-CoA:acetyl-CoA C-butanoyltransferase (rxn00874_c0), EC 2.3.1.9, 2.3.1.16
   Acetyl-CoA + Butyryl-CoA <=> CoA + 3-Oxohexanoyl-CoA  (cytosol)
   Genes: NC_022997_1_2401796_2400543

4. Octanoyl-CoA:acetyl-CoA C-acyltransferase (rxn02680_c0), EC 2.3.1.9, 2.3.1.16
   Acetyl-CoA + Octanoyl-CoA <=> CoA + 3-Oxodecanoyl-CoA  (cytosol)
   Genes: NC_022997_1_2401796_2400543

5. myristoyl-CoA:acetylCoA C-myristoyltransferase (rxn02804_c0), EC 2.3.1.9, 2.3.1.16
   Acetyl-CoA + Myristoyl-CoA <=> CoA + 3-Oxopalmitoyl-CoA  (cytosol)
   Genes: NC_022997_1_2401796_2400543

6. Decanoyl-CoA:acetyl-CoA C-acyltransferase (rxn03243_c0), EC 2.3.1.9, 2.3.1.16
   Acetyl-CoA + Decanoyl-CoA <=> CoA + 3-Oxododecanoyl-CoA  (cytosol)
   Genes: NC_022997_1_2401796_2400543

7. Hexanoyl-CoA:acetyl-CoA C-acyltransferase (rxn03248_c0), EC 2.3.1.9, 2.3.1.16
   Acetyl-CoA + Hexanoyl-CoA <=> CoA + 3-Oxooctanoyl-CoA  (cytosol)
   Genes: NC_022997_1_2401796_2400543

8. rxn03796 (rxn03796_c0), EC 2.3.1.9, 2.3.1.16
   CoA + Benzoyl acetyl-CoA <=> H+ + Acetyl-CoA + Benzoyl-CoA  (cytosol)
   Genes: NC_022997_1_2401796_2400543

9. Acyl-CoA:acetyl-CoA C-acyltransferase (rxn05831_c0), EC 2.3.1.9, 2.3.1.16
   Acetyl-CoA + Acyl-CoA <=> CoA + 3-Oxoacyl-CoA  (cytosol)
   Genes: NC_022997_1_2401796_2400543

10. Lauroyl-CoA:acetyl-CoA C-acyltransferase (rxn06510_c0), EC 2.3.1.9, 2.3.1.16
   Acetyl-CoA + Lauroyl-CoA <=> CoA + 3-Oxotetradecanoyl-CoA  (cytosol)
   Genes: NC_022997_1_2401796_2400543

11. rxn07681 (rxn07681_c0), EC 2.3.1.9, 2.3.1.16
   Acetyl-CoA + OPC6-CoA <=> CoA + 3-Oxo-OPC8-CoA  (cytosol)
   Genes: NC_022997_1_2401796_2400543

12. rxn07685 (rxn07685_c0), EC 2.3.1.9, 2.3.1.16
   Acetyl-CoA + OPC4-CoA <=> CoA + 3-Oxo-OPC6-CoA  (cytosol)
   Genes: NC_022997_1_2401796_2400543

13. rxn07689 (rxn07689_c0), EC 2.3.1.9, 2.3.1.16
   Acetyl-CoA + (+)-7-Isojasmonic acid CoA <=> CoA + 3-Oxo-OPC4-CoA  (cytosol)
   Genes: NC_022997_1_2401796_2400543

14. rxn07727 (rxn07727_c0), EC 2.3.1.9, 2.3.1.16
   Acetyl-CoA + (4Z,7Z,10Z,13Z,16Z,19Z)-Docosahexaenoyl-CoA <=> CoA + (6Z,9Z,12Z,15Z,18Z,21Z)-3-Oxotetracosahexa-6,9,12,15,18,21-enoyl-CoA  (cytosol)
   Genes: NC_022997_1_2401796_2400543

15. rxn07743 (rxn07743_c0), EC 2.3.1.9, 2.3.1.16
   Acetyl-CoA + (4Z,7Z,10Z,13Z,16Z)-Docosapentaenoyl-CoA <=> CoA + (6Z,9Z,12Z,15Z,18Z)-3-Oxotetracosapenta-6,9,12,15,18-enoyl-CoA  (cytosol)
   Genes: NC_022997_1_2401796_2400543

16. 7-methyl-3-oxo-6-octenoyl-CoA:acetyl-CoA C-acyltransferase (rxn07880_c0), EC 2.3.1.9, 2.3.1.16
   CoA + 7-Methyl-3-oxo-6-octenoyl-CoA <=> Acetyl-CoA + 5-Methylhex-4-enoyl-CoA  (cytosol)
   Genes: NC_022997_1_2401796_2400543

17. 3-methylcrotonyl-CoA:acetyl-CoA C-acyltransferase (rxn07884_c0), EC 2.3.1.9, 2.3.1.16
   CoA + 5-Methyl-3-oxo-4-hexenoyl-CoA <=> H+ + Acetyl-CoA + Dimethylacryloyl-CoA  (cytosol)
   Genes: NC_022997_1_2401796_2400543

18. acetyl-CoA C-acyltransferase, putative / 3-ketoacyl-CoA thiolase, putative (rxn03288_c0), EC 2.3.1.9, 2.3.1.16
   CoA + 3alpha,7alpha-Dihydroxy-5beta-24-oxocholestanoyl-CoA => Propionyl-CoA + Chenodeoxyglycocholoyl-CoA  (cytosol)
   Genes: NC_022997_1_2401796_2400543

19. 3-ketoacyl-CoA thiolase (rxn08767_c0), EC 2.3.1.9, 2.3.1.16
   CoA + 3-Oxostearoyl-CoA => H+ + Acetyl-CoA + Palmitoyl-CoA  (cytosol)
   Genes: NC_022997_1_2401796_2400543